AGORA2 Bifidobacterium adolescentis L2 32: Pentose phosphate pathway
Organism: Bifidobacterium adolescentis L2 32
21 reactions and 27 genes.

1. Deoxyribokinase, EC 2.7.1.15
   ATP + 2-deoxy-D-ribose => 2-deoxy-D-ribose 5-phosphate(2-) + ADP + H+  (cytosol)
   Genes: BIFADO_RS01440 or BIFADO_RS07760 or WP_003810127.1

2. Sedoheptulose 1,7-bisphosphate D-glyceraldehyde-3-phosphate-lyase, EC 4.1.2.13
   Sedoheptulose 1,7-bisphosphate <=> Dihydroxyacetone phosphate + D-Erythrose 4-phosphate  (cytosol)
   Genes: BIFADO_RS01960

3. Transaldolase, EC 2.2.1.2
   Glyceraldehyde 3-phosphate + Sedoheptulose 7-phosphate <=> D-Erythrose 4-phosphate + D-Fructose 6-phosphate  (cytosol)
   Genes: 411481.5.1125_41.peg

4. Transketolase, EC 2.2.1.1
   D-Erythrose 4-phosphate + D-xylulose 5-phosphate(2-) <=> D-Fructose 6-phosphate + Glyceraldehyde 3-phosphate  (cytosol)
   Genes: 411481.5.1126_42.peg

5. D-xylulose-5-phosphate:thiamin diphosphate glycolaldehydetransferase
   H+ + Thiamine diphosphate + D-xylulose 5-phosphate(2-) <=> alpha,beta-Dihydroxyethyl-ThDP + Glyceraldehyde 3-phosphate  (cytosol)
   Genes: WP_034984222.1

6. Transketolase, EC 2.2.1.1
   alpha-D-Ribose 5-phosphate + D-xylulose 5-phosphate(2-) <=> Glyceraldehyde 3-phosphate + Sedoheptulose 7-phosphate  (cytosol)
   Genes: 411481.5.1126_42.peg

7. beta-D-Glucose-6-phosphateNADP+ 1-oxoreductase, EC 1.1.1.49
   beta-D-glucose 6-phosphate + NADP+ <=> 6-phospho-D-glucono-1,5-lactone + H+ + NADPH  (cytosol)
   Genes: 411481.5.1002_46.peg

8. 6-Phosphogluconolactonase, EC 3.1.1.31
   6-phospho-D-glucono-1,5-lactone + H2O => 6-Phospho-D-gluconate + H+  (cytosol)
   Genes: 411481.5.1000_31.peg

9. Phosphogluconate Dehydrogenase, EC 1.1.1.351, 1.1.1.44
   6-Phospho-D-gluconate + NADP+ => CO2 + NADPH + D-ribulose 5-phosphate(2-)  (cytosol)
   Genes: 411481.5.506_18.peg or 411481.5.999_18.peg

10. Ribulose 5-Phosphate 3-Epimerase, EC 5.1.3.1
   D-ribulose 5-phosphate(2-) <=> D-xylulose 5-phosphate(2-)  (cytosol)
   Genes: (BIFADO_RS06010 or WP_033499463.1) or BIFADO_RS00935

11. D-Xylulose 5-phosphate D-glyceraldehyde-3-phosphate-lyase, EC 4.1.2.22
   phosphate + D-xylulose 5-phosphate(2-) => Acetyl phosphate + Glyceraldehyde 3-phosphate + H2O  (cytosol)
   Genes: BIFADO_RS06565 or WP_003809521.1

12. Ribose-5-Phosphate Isomerase, EC 5.3.1.6
   alpha-D-Ribose 5-phosphate <=> D-ribulose 5-phosphate(2-)  (cytosol)

13. glucose 6-phosphate dehydrogenase
   D-Glucose 6-phosphate + NADP+ => 6-phospho-D-glucono-1,5-lactone + H+ + NADPH  (cytosol)
   Genes: 411481.5.1002_46.peg

14. gluconokinase, EC 2.7.1.12
   ATP + D-gluconate => 6-Phospho-D-gluconate + ADP + H+  (cytosol)
   Genes: BIFADO_RS02660 or BIFADO_RS02660

15. Phosphopentomutase, EC 5.4.2.-, 5.4.2.2, 5.4.2.7
   alpha-D-Ribose 1-phosphate <=> alpha-D-Ribose 5-phosphate  (cytosol)
   Genes: WP_003810273.1

16. Phosphoribosylpyrophosphate Synthetase, EC 2.7.6.1
   ATP + alpha-D-Ribose 5-phosphate <=> AMP + H+ + 5-Phospho-alpha-D-ribose 1-diphosphate  (cytosol)
   Genes: WP_003810218.1 or BIFADO_RS07755 or BIFADO_RS07920 or WP_003810123.1

17. Ribokinase, EC 2.7.1.15
   ATP + D-ribose => ADP + H+ + alpha-D-Ribose 5-phosphate  (cytosol)
   Genes: BIFADO_RS07760 or BIFADO_RS01440 or WP_003810127.1

18. D-Ribulokinase, EC 2.7.1.47
   ATP + D-ribulose => ADP + H+ + D-ribulose 5-phosphate(2-)  (cytosol)
   Genes: BIFADO_RS07150 or (BIFADO_RS09520 or WP_003810896.1)

19. L-ribulokinase (L-ribulose), EC 2.7.1.16
   ATP + L-Ribulose => ADP + H+ + L-Ribulose 5-phosphate  (cytosol)
   Genes: BIFADO_RS07150

20. Xylitol Dehydrogenase (D-Xyulose-Forming), EC 1.1.1.9
   NAD+ + xylitol <=> H+ + NADH + D-xylulose  (cytosol)
   Genes: BIFADO_RS03300

21. Xylulokinase, EC 2.7.1.17
   ATP + D-xylulose => ADP + H+ + D-xylulose 5-phosphate(2-)  (cytosol)
   Genes: BIFADO_RS03850